MCF7_ecModel (SysBioChalmers/EnzymeConstrained_humanModels): Starch and sucrose metabolism
Organism: Homo sapiens
12 reactions and 13 genes.

1. (arm)
   H2O + maltose → pmet_HMR_3989  (extracellular)
   Genes: GAA or GANC

2. (No1)
   H2O [cytosol] + 2 NAD+ [cytosol] + UDP-glucose [cytosol] + 0.000126263 prot_O60701 [extracellular] → 2 H+ [cytosol] + 2 NADH [cytosol] + UDP-glucuronate [cytosol]
   Genes: UGDH

3. (No1)
   H2O + trehalose + 2.36239e-05 prot_Q32M88 → 2 glucose  (extracellular)
   Genes: PGGHG

4. (arm)
   glycogenin + 8 UDP-glucose → pmet_HMR_5395  (cytosol)
   Genes: GYG2 or GYG1

5. (arm)
   glycogenin G8 + 3 UDP-glucose → pmet_HMR_5396  (cytosol)
   Genes: GYG2 or GYS1 or GYG1

6. (arm)
   UDP-glucose → pmet_HMR_9727  (cytosol)
   Genes: GYS1 or PPP1R3C or PPP1R3B

7. (No1)
   glycogenin G11 [cytosol] + 2.77778e-07 prot_Q04446 [extracellular] → glycogenin G4G7 [cytosol]
   Genes: GBE1

8. (arm)
   glycogenin G4G7 + 3 Pi → pmet_HMR_5398  (cytosol)
   Genes: PYGL or PYGB

9. (No1)
   glycogenin G4G4 [cytosol] + 1.08085e-07 prot_P35573 [extracellular] → glycogenin G7G1 [cytosol]
   Genes: AGL

10. (No1)
   glycogenin G7G1 [cytosol] + H2O [cytosol] + 1.08085e-07 prot_P35573 [extracellular] → glucose [cytosol] + glycogenin G7 [cytosol]
   Genes: AGL

11. (arm)
   glycogenin G7 + 7 Pi → pmet_HMR_5401  (cytosol)
   Genes: PYGL or PYGB

12. (No1)
   H2O [cytosol] + maltose [cytosol] + 1.26263e-05 prot_Q8TET4 [extracellular] → 2 glucose [cytosol]
   Genes: GANC